Pathway: beta-Lactam resistance - Vibrio cholerae O27 10432-62
KEGG pathway vcz01501
Organism: Vibrio cholerae O27 10432-62 (Prokaryotes > Bacteria > other Gammaproteobacteria > Vibrio)
Derived from the reference map by orthology, which does not show that the pathway is active here.
Class: Human Diseases > Drug resistance: antimicrobial

[Interactions and regulation (reference wiring, genes placed by orthology)]
  VAB027_3216 [ompU] activates beta-Lactam antibiotics.
  beta-Lactam antibiotics inhibits VAB027_255 [mrcA], mrdA, VAB027_3034 [ftsI] and the complex of VAB027_3697 [acrB] + VAB027_3696 [acrA]/VAB027_1551 [acrA] + VAB027_3062 [tolC]/VAB027_2206 [tolC].
  beta-Lactam antibiotics indirectly activates VAB027_2939 [ampG] and nikE group (nikE, VAB027_1772 [oppA], VAB027_1773 [oppB], VAB027_1774 [oppC], VAB027_1775 [oppD], VAB027_1776 [oppF]).
  nikE group indirectly activates nagZ.
  VAB027_2939 [ampG] indirectly activates nagZ.
  VAB027_3695 [acrR] represses expression of VAB027_3696 [acrA]/VAB027_1551 [acrA] and VAB027_3697 [acrB].

[Genes]
  VAB027_3216: gram-negative porin family protein [K08720]
  VAB027_2939: major Facilitator Superfamily protein [K08218]
  nagZ (VAB027_3156): beta-hexosaminidase [K01207; EC 3.2.1.52]
  VAB027_1772: bacterial extracellular solute-binding s, 5 Middle family protein [K15580]
  VAB027_1773: binding--dependent transport system inner membrane component family protein [K15581]
  VAB027_1774: binding--dependent transport system inner membrane component family protein [K15582]
  nikE (VAB027_1150): nickel import ATP-binding protein NikE [K10823]
  VAB027_1775: hypothetical protein [K15583]
  VAB027_1776: hypothetical protein [K10823]
  VAB027_3695: bacterial regulatory s, tetR family protein [K18136]
  VAB027_3696: efflux transporter, RND family, MFP subunit [K03585]
  VAB027_1551: efflux transporter, RND family, MFP subunit [K03585]
  VAB027_3697: acrB/AcrD/AcrF family protein [K18138]
  VAB027_3062: type I secretion outer membrane, TolC family protein [K12340]
  VAB027_2206: outer membrane efflux family protein [K12340]
  VAB027_255: penicillin-binding, 1A family protein [K05366; EC 2.4.99.28, 3.4.16.4]
  mrdA (VAB027_1640): penicillin-binding protein 2 [K05515; EC 3.4.16.4]
  VAB027_3034: penicillin binding transpeptidase domain protein [K03587; EC 3.4.16.4]
